SR_LR (itsamit/BovineGut): Peptidoglycan biosynthesis
Organism: an organism or community that the file does not name
13 reactions and 9 genes.
The model file names no subsystems; reactions are grouped by the subsystem or pathway that their identifiers have in BiGG, VMH, KEGG or MetaCyc, so a group may be only a fragment of its pathway.

reaction | equation | compartment | EC | gene rule | PMID
rxn02009_c0sr: UDP N acetylmuramoyl L alanyl D glutamate L lysine gamma ligase ADP forming | UDP-N-acetylmuramoyl-L-alanyl-D-glutamate + ATP + L-Lysine <-> UDP-N-acetylmuramoyl-L-alanyl-D-glutamyl-L-lysine + ADP + Phosphate + H+ | c0sr | 6.3.2.7 | fig|6666666.1104745.peg.2359 | -
rxn03901_c0sr: Undecaprenyl-diphosphate phosphohydrolase | H2O + Bactoprenyl diphosphate -> Phosphate + 2 H+ + Undecaprenylphosphate | c0sr | 3.6.1.27 | fig|6666666.1104745.peg.1449 | -
rxn03903_c0sr: UDPMurAcoyl L Ala D gamma Glu L Lys D Ala D Ala undecaprenyl phosphate phospho N acetylmuramoyl pentapeptide transferase | Undecaprenylphosphate + UDPMurAc(oyl-L-Ala-D-gamma-Glu-L-Lys-D-Ala-D-Ala) <-> MurAc(oyl-L-Ala-D-gamma-Glu-L-Lys-D-Ala-D-Ala)-diphospho- undecaprenol + UMP | c0sr | 2.7.8.13 | fig|6666666.1104745.peg.2607 | -
rxn03904_c0sr: UDP N acetylmuramoyl L alanyl gamma D glutamyl meso 2 6 diaminopimeloyl D alanyl D alanine undecaprenyl phosphate phospho N acetylmuramoyl pentapeptide transferase | UDP-N-acetylmuramoyl-L-alanyl-D-glutamyl-6-carboxy-L-lysyl-D-alanyl- D-alanine + Undecaprenylphosphate <-> UMP + Undecaprenyl-diphospho-N-acetylmuramoyl-L-alanyl-D-glutamyl-meso-2-6-diaminopimeloyl-D-alanyl-D-alanine | c0sr | 2.7.8.13 | fig|6666666.1104745.peg.2607 | -
rxn03408_c0sr: UDP N acetyl D glucosamine undecaprenyl diphospho N acetylmuramoyl L alanyl gamma D glutamyl meso 2 6 diaminopimeloyl D alanyl D alanine 4 beta N acetylglucosaminlytransferase | UDP-N-acetylglucosamine + Undecaprenyl-diphospho-N-acetylmuramoyl-L-alanyl-D-glutamyl-meso-2-6-diaminopimeloyl-D-alanyl-D-alanine <-> UDP + Undecaprenyl-diphospho-N-acetylmuramoyl--N-acetylglucosamine-L-ala-D-glu-meso-2-6-diaminopimeloyl-D-ala-D-ala | c0sr | 2.4.1.227 | fig|6666666.1104745.peg.2609 | -
rxn03933_c0sr: UDP N acetyl D glucosamine N acetyl alpha D muramyloyl L Ala gamma D Glu L Lys D Ala D Ala diphosphoundecaprenol 4 beta N acetylglucosaminlytransferase | UDP-N-acetylglucosamine + MurAc(oyl-L-Ala-D-gamma-Glu-L-Lys-D-Ala-D-Ala)-diphospho- undecaprenol <-> Undecaprenyl-diphospho-N-acetylmuramoyl-(N-acetylglucosamine)-L-alanyl-gamma-D-glutamyl-L-lysyl-D-alanyl-D-alanine + UDP | c0sr | 2.4.1.227 | fig|6666666.1104745.peg.2609 | -
rxn02009_c0lr: UDP N acetylmuramoyl L alanyl D glutamate L lysine gamma ligase ADP forming | L-Lysine + UDP-N-acetylmuramoyl-L-alanyl-D-glutamate + ATP <-> UDP-N-acetylmuramoyl-L-alanyl-D-glutamyl-L-lysine + ADP + Phosphate + H+ | c0lr | 6.3.2.7 | fig|6666666.1104740.peg.2200 | -
rxn03901_c0lr: Undecaprenyl-diphosphate phosphohydrolase | H2O + Bactoprenyl diphosphate -> Phosphate + 2 H+ + Undecaprenylphosphate | c0lr | 3.6.1.27 | fig|6666666.1104740.peg.1622 | -
rxn03903_c0lr: UDPMurAcoyl L Ala D gamma Glu L Lys D Ala D Ala undecaprenyl phosphate phospho N acetylmuramoyl pentapeptide transferase | Undecaprenylphosphate + UDPMurAc(oyl-L-Ala-D-gamma-Glu-L-Lys-D-Ala-D-Ala) <-> MurAc(oyl-L-Ala-D-gamma-Glu-L-Lys-D-Ala-D-Ala)-diphospho- undecaprenol + UMP | c0lr | 2.7.8.13 | fig|6666666.1104740.peg.304 | -
rxn03904_c0lr: UDP N acetylmuramoyl L alanyl gamma D glutamyl meso 2 6 diaminopimeloyl D alanyl D alanine undecaprenyl phosphate phospho N acetylmuramoyl pentapeptide transferase | UDP-N-acetylmuramoyl-L-alanyl-D-glutamyl-6-carboxy-L-lysyl-D-alanyl- D-alanine + Undecaprenylphosphate <-> UMP + Undecaprenyl-diphospho-N-acetylmuramoyl-L-alanyl-D-glutamyl-meso-2-6-diaminopimeloyl-D-alanyl-D-alanine | c0lr | 2.7.8.13 | fig|6666666.1104740.peg.304 | -
rxn03408_c0lr: UDP N acetyl D glucosamine undecaprenyl diphospho N acetylmuramoyl L alanyl gamma D glutamyl meso 2 6 diaminopimeloyl D alanyl D alanine 4 beta N acetylglucosaminlytransferase | UDP-N-acetylglucosamine + Undecaprenyl-diphospho-N-acetylmuramoyl-L-alanyl-D-glutamyl-meso-2-6-diaminopimeloyl-D-alanyl-D-alanine <-> UDP + Undecaprenyl-diphospho-N-acetylmuramoyl--N-acetylglucosamine-L-ala-D-glu-meso-2-6-diaminopimeloyl-D-ala-D-ala | c0lr | 2.4.1.227 | fig|6666666.1104740.peg.306 | -
rxn03933_c0lr: UDP N acetyl D glucosamine N acetyl alpha D muramyloyl L Ala gamma D Glu L Lys D Ala D Ala diphosphoundecaprenol 4 beta N acetylglucosaminlytransferase | UDP-N-acetylglucosamine + MurAc(oyl-L-Ala-D-gamma-Glu-L-Lys-D-Ala-D-Ala)-diphospho- undecaprenol <-> UDP + Undecaprenyl-diphospho-N-acetylmuramoyl-(N-acetylglucosamine)-L-alanyl-gamma-D-glutamyl-L-lysyl-D-alanyl-D-alanine | c0lr | 2.4.1.227 | fig|6666666.1104740.peg.306 | -
rxn03407_c0lr: Undecaprenyl diphospho N acetylmuramoyl N acetylglucosamine L alanyl gamma D glutamyl L lysyl D alanyl D alanine ammonia ligase ADP forming | Undecaprenyl-diphospho-N-acetylmuramoyl-(N-acetylglucosamine)-L-alanyl-gamma-D-glutamyl-L-lysyl-D-alanyl-D-alanine + ATP + NH3 -> Undecaprenyl-diphospho-N-acetylmuramoyl-(N-acetylglucosamine)-L-alanyl-D-isoglutaminyl-L-lysyl-D-alanyl-D-alanine + ADP + Phosphate + H+ | c0lr | 6.3.5.- | fig|6666666.1104740.peg.2209 | -